Transport, periplasmatic in Parabacteroides distasonis CL03T12C09 (part 1 of 3)
Subsystem of AGORA2 Parabacteroides distasonis CL03T12C09, a genome-scale metabolic model of Parabacteroides distasonis CL03T12C09, version 2.01. It holds 570 reactions.
Reactions are grouped by the subsystem they have in other AGORA2 strains.

- (S)-propane-1,2-diol [extracellular] <=> (S)-propane-1,2-diol [periplasm]. (S)-propane-1,2-diol diffusion extracellular to periplasm, no gene assigned.
- (S)-propane-1,2-diol [periplasm] <=> (S)-propane-1,2-diol [cytoplasm]. S-Propane-1,2-diol facilitated transport, periplasmatic, no gene assigned.
- 1-hydroxy S-ibuprofen-glucuronide [extracellular] <=> 1-hydroxy S-ibuprofen-glucuronide [periplasm]. 1-hydroxy S-ibuprofen-glucuronide diffusion extracellular to periplasm, no gene assigned.
- 1-hydroxy S-ibuprofen [extracellular] <=> 1-hydroxy S-ibuprofen [periplasm]. 1-hydroxy S-ibuprofen diffusion extracellular to periplasm, no gene assigned.
- 1-OH-midazolam-glucuronide [extracellular] <=> 1-OH-midazolam-glucuronide [periplasm]. 1-OH-midazolam-glucuronide diffusion extracellular to periplasm, no gene assigned.
- 1-OH-midazolam [extracellular] <=> 1-OH-midazolam [periplasm]. 1-OH-midazolam diffusion extracellular to periplasm, no gene assigned.
- 2-hydroxy-atorvastatin-acyl-glucuronide [extracellular] <=> 2-hydroxy-atorvastatin-acyl-glucuronide [periplasm]. 2-hydroxy-atorvastatin-acyl-glucuronide diffusion extracellular to periplasm, no gene assigned.
- 2-hydroxy-atorvastatin-acid / ortho-hydroxy-atorvastatin acid [extracellular] <=> 2-hydroxy-atorvastatin-acid / ortho-hydroxy-atorvastatin acid [periplasm]. 2-hydroxy-atorvastatin-acid / ortho-hydroxy-atorvastatin acid diffusion extracellular to periplasm, no gene assigned.
- 2-hydroxy-atorvastatin-lactone-glucuronide [extracellular] <=> 2-hydroxy-atorvastatin-lactone-glucuronide [periplasm]. 2-hydroxy-atorvastatin-lactone-glucuronide diffusion extracellular to periplasm, no gene assigned.
- 2-hydroxy-atorvastatin-lactone / ortho-hydroxy-atorvastatin lactone [extracellular] <=> 2-hydroxy-atorvastatin-lactone / ortho-hydroxy-atorvastatin lactone [periplasm]. 2-hydroxy-atorvastatin-lactone / ortho-hydroxy-atorvastatin lactone diffusion extracellular to periplasm, no gene assigned.
- 2-hydroxy S-ibuprofen-glucuronide [extracellular] <=> 2-hydroxy S-ibuprofen-glucuronide [periplasm]. 2-hydroxy S-ibuprofen-glucuronide diffusion extracellular to periplasm, no gene assigned.
- 2-hydroxy-S-ibuprofen [extracellular] <=> 2-hydroxy-S-ibuprofen [periplasm]. 2-hydroxy-S-ibuprofen diffusion extracellular to periplasm, no gene assigned.
- 2-Hydroxyphenylacetate [extracellular] <=> 2-Hydroxyphenylacetate [periplasm]. 2-Hydroxyphenylacetate diffusion extracellular to periplasm, no gene assigned.
- 2-Hydroxyphenylacetate [periplasm] + H+ [periplasm] <=> 2-Hydroxyphenylacetate [cytoplasm] + H+ [cytoplasm]. 2-Hydroxyphenylacetate transport in via proton symport reversible, periplasmatic, no gene assigned.
- 2-Hydroxy Carbamazepine Glucuronide [extracellular] <=> 2-Hydroxy Carbamazepine Glucuronide [periplasm]. 2-Hydroxy Carbamazepine Glucuronide diffusion extracellular to periplasm, no gene assigned.
- 2-Hydroxycarbamazepine [extracellular] <=> 2-Hydroxycarbamazepine [periplasm]. 2-Hydroxycarbamazepine diffusion extracellular to periplasm, no gene assigned.
- 2-Hydroxymetronidazole Glucuronide [extracellular] <=> 2-Hydroxymetronidazole Glucuronide [periplasm]. 2-Hydroxymetronidazole Glucuronide diffusion extracellular to periplasm, no gene assigned.
- 2-Hydroxymetronidazole [extracellular] <=> 2-Hydroxymetronidazole [periplasm]. 2-Hydroxymetronidazole diffusion extracellular to periplasm, no gene assigned.
- 3-hydroxy S-ibuprofen-glucuronide [extracellular] <=> 3-hydroxy S-ibuprofen-glucuronide [periplasm]. 3-hydroxy S-ibuprofen-glucuronide diffusion extracellular to periplasm, no gene assigned.
- 3-hydroxy S-ibuprofen [extracellular] <=> 3-hydroxy S-ibuprofen [periplasm]. 3-hydroxy S-ibuprofen diffusion extracellular to periplasm, no gene assigned.
- 3-methoxy-acetaminophen [extracellular] <=> 3-methoxy-acetaminophen [periplasm]. 3-methoxy-acetaminophen diffusion extracellular to periplasm, no gene assigned.
- 3-Hydroxy Carbamazepine Glucuronide [extracellular] <=> 3-Hydroxy Carbamazepine Glucuronide [periplasm]. 3-Hydroxy Carbamazepine Glucuronide diffusion extracellular to periplasm, no gene assigned.
- 3-Hydroxycarbamazepine [extracellular] <=> 3-Hydroxycarbamazepine [periplasm]. 3-Hydroxycarbamazepine diffusion extracellular to periplasm, no gene assigned.
- 3-Hydroxydesloratadine Glucuronide [extracellular] <=> 3-Hydroxydesloratadine Glucuronide [periplasm]. 3-Hydroxydesloratadine Glucuronide diffusion extracellular to periplasm, no gene assigned.
- 3-Hydroxydesloratadine [extracellular] <=> 3-Hydroxydesloratadine [periplasm]. 3-Hydroxydesloratadine diffusion extracellular to periplasm, no gene assigned.
- 3-Hydroxy N-Desethylamiodarone Glucuronide (3-Hydroxy_MDEA_Glc) (M15) [extracellular] <=> 3-Hydroxy N-Desethylamiodarone Glucuronide (3-Hydroxy_MDEA_Glc) (M15) [periplasm]. 3-Hydroxy N-Desethylamiodarone Glucuronide (3-Hydroxy_MDEA_Glc) (M15) diffusion extracellular to periplasm, no gene assigned.
- 3-Hydroxy N-Desethylamiodarone (3-Hydroxy_MDEA) (M8) [extracellular] <=> 3-Hydroxy N-Desethylamiodarone (3-Hydroxy_MDEA) (M8) [periplasm]. 3-Hydroxy N-Desethylamiodarone (3-Hydroxy_MDEA) (M8) diffusion extracellular to periplasm, no gene assigned.
- 3-Hydroxymorphinan O-Glucuronide [extracellular] <=> 3-Hydroxymorphinan O-Glucuronide [periplasm]. 3-Hydroxymorphinan O-Glucuronide diffusion extracellular to periplasm, no gene assigned.
- 3-Hydroxymorphinan [extracellular] <=> 3-Hydroxymorphinan [periplasm]. 3-Hydroxymorphinan diffusion extracellular to periplasm, no gene assigned.
- 4-Dehydroxytempol 1-O-Glucuronide [extracellular] <=> 4-Dehydroxytempol 1-O-Glucuronide [periplasm]. 4-Dehydroxytempol 1-O-Glucuronide diffusion extracellular to periplasm, no gene assigned.
- 4-Dehydroxytempol [extracellular] <=> 4-Dehydroxytempol [periplasm]. 4-Dehydroxytempol diffusion extracellular to periplasm, no gene assigned.
- 4-OH-midazolam-glucuronide [extracellular] <=> 4-OH-midazolam-glucuronide [periplasm]. 4-OH-midazolam-glucuronide diffusion extracellular to periplasm, no gene assigned.
- 4-OH-midazolam [extracellular] <=> 4-OH-midazolam [periplasm]. 4-OH-midazolam diffusion extracellular to periplasm, no gene assigned.
- 4-Hydroxydiclofenac Glucuronide [extracellular] <=> 4-Hydroxydiclofenac Glucuronide [periplasm]. 4-Hydroxydiclofenac Glucuronide diffusion extracellular to periplasm, no gene assigned.
- 4-Hydroxydiclofenac [extracellular] <=> 4-Hydroxydiclofenac [periplasm]. 4-Hydroxydiclofenac diffusion extracellular to periplasm, no gene assigned.
- 4-Hydroxybenzyl Ketoprofen Glucuronide [extracellular] <=> 4-Hydroxybenzyl Ketoprofen Glucuronide [periplasm]. 4-Hydroxybenzyl Ketoprofen Glucuronide diffusion extracellular to periplasm, no gene assigned.
- 4-Hydroxybenzyl Ketoprofen [extracellular] <=> 4-Hydroxybenzyl Ketoprofen [periplasm]. 4-Hydroxybenzyl Ketoprofen diffusion extracellular to periplasm, no gene assigned.
- 4-Hydroxy Levamisole Glucuronide [extracellular] <=> 4-Hydroxy Levamisole Glucuronide [periplasm]. 4-Hydroxy Levamisole Glucuronide diffusion extracellular to periplasm, no gene assigned.
- 4-Hydroxy Levamisole (M1) [extracellular] <=> 4-Hydroxy Levamisole (M1) [periplasm]. 4-Hydroxy Levamisole (M1) diffusion extracellular to periplasm, no gene assigned.
- 4-Hydroxymethamphetamine Glucuronide [extracellular] <=> 4-Hydroxymethamphetamine Glucuronide [periplasm]. 4-Hydroxymethamphetamine Glucuronide diffusion extracellular to periplasm, no gene assigned.
- 4-Hydroxymethamphetamine [extracellular] <=> 4-Hydroxymethamphetamine [periplasm]. 4-Hydroxymethamphetamine diffusion extracellular to periplasm, no gene assigned.
- 4-Hydroxypropranolol Glucuronide [extracellular] <=> 4-Hydroxypropranolol Glucuronide [periplasm]. 4-Hydroxypropranolol Glucuronide diffusion extracellular to periplasm, no gene assigned.
- 4-Hydroxypropanolol [extracellular] <=> 4-Hydroxypropanolol [periplasm]. 4-Hydroxypropanolol diffusion extracellular to periplasm, no gene assigned.
- 4-Hydroxy Triazolam Glucuronide [extracellular] <=> 4-Hydroxy Triazolam Glucuronide [periplasm]. 4-Hydroxy Triazolam Glucuronide diffusion extracellular to periplasm, no gene assigned.
- 4-Hydroxytriazolam [extracellular] <=> 4-Hydroxytriazolam [periplasm]. 4-Hydroxytriazolam diffusion extracellular to periplasm, no gene assigned.
- 4-Hydroxyvoriconazole Glucuronide [extracellular] <=> 4-Hydroxyvoriconazole Glucuronide [periplasm]. 4-Hydroxyvoriconazole Glucuronide diffusion extracellular to periplasm, no gene assigned.
- 4-Hydroxyvoriconazole [extracellular] <=> 4-Hydroxyvoriconazole [periplasm]. 4-Hydroxyvoriconazole diffusion extracellular to periplasm, no gene assigned.
- 5-Fluorouracil [extracellular] <=> 5-Fluorouracil [periplasm]. 5-Fluorouracil diffusion extracellular to periplasm, no gene assigned.
- 5-Fluorouracil [periplasm] <=> 5-Fluorouracil [cytoplasm]. 5-Fluorouracil transport via Faciliated Diffusion, periplasmatic, no gene assigned.
- 5-hydroxy-fluvastatin-glucuronide [extracellular] <=> 5-hydroxy-fluvastatin-glucuronide [periplasm]. 5-hydroxy-fluvastatin-glucuronide diffusion extracellular to periplasm, no gene assigned.
- 5-hydroxy-fluvastatin [extracellular] <=> 5-hydroxy-fluvastatin [periplasm]. 5-hydroxy-fluvastatin diffusion extracellular to periplasm, no gene assigned.
- 5-Hydroxy-Sulfapyridine-O-Glucuronide [extracellular] <=> 5-Hydroxy-Sulfapyridine-O-Glucuronide [periplasm]. 5-Hydroxy-Sulfapyridine-O-Glucuronide diffusion extracellular to periplasm, no gene assigned.
- 5-Hydroxy-Sulfapyridine [extracellular] <=> 5-Hydroxy-Sulfapyridine [periplasm]. 5-Hydroxy-Sulfapyridine diffusion extracellular to periplasm, no gene assigned.
- 6-beta-OH-gliclazide-glucuronide [extracellular] <=> 6-beta-OH-gliclazide-glucuronide [periplasm]. 6-beta-OH-gliclazide-glucuronide diffusion extracellular to periplasm, no gene assigned.
- 6-beta-OH-gliclazide [extracellular] <=> 6-beta-OH-gliclazide [periplasm]. 6-beta-OH-gliclazide diffusion extracellular to periplasm, no gene assigned.
- 6-hydroxy-fluvastatin-glucuronide [extracellular] <=> 6-hydroxy-fluvastatin-glucuronide [periplasm]. 6-hydroxy-fluvastatin-glucuronide diffusion extracellular to periplasm, no gene assigned.
- 6-hydroxy-fluvastatin [extracellular] <=> 6-hydroxy-fluvastatin [periplasm]. 6-hydroxy-fluvastatin diffusion extracellular to periplasm, no gene assigned.
- 7-Aminoclonazepam [extracellular] <=> 7-Aminoclonazepam [periplasm]. 7-Aminoclonazepam diffusion extracellular to periplasm, no gene assigned.
- 7-Aminoclonazepam [periplasm] <=> 7-Aminoclonazepam [cytoplasm]. 7-Aminoclonazepam transport, reversible, hypothetical reaction, periplasmatic, no gene assigned.
- 7-beta-OH-gliclazide-glucuronide [extracellular] <=> 7-beta-OH-gliclazide-glucuronide [periplasm]. 7-beta-OH-gliclazide-glucuronide diffusion extracellular to periplasm, no gene assigned.
- 7-beta-OH-gliclazide [extracellular] <=> 7-beta-OH-gliclazide [periplasm]. 7-beta-OH-gliclazide diffusion extracellular to periplasm, no gene assigned.
- 7-hydroxy-Efavirenz Glucuronide [extracellular] <=> 7-hydroxy-Efavirenz Glucuronide [periplasm]. 7-hydroxy-Efavirenz Glucuronide diffusion extracellular to periplasm, no gene assigned.
- 7-hydroxy-Efavirenz [extracellular] <=> 7-hydroxy-Efavirenz [periplasm]. 7-hydroxy-Efavirenz diffusion extracellular to periplasm, no gene assigned.
- 8,14-Dihydroxyefavirenz Glucuronide [extracellular] <=> 8,14-Dihydroxyefavirenz Glucuronide [periplasm]. 8,14-Dihydroxyefavirenz Glucuronide diffusion extracellular to periplasm, no gene assigned.
- 8,14-Dihydroxyefavirenz [extracellular] <=> 8,14-Dihydroxyefavirenz [periplasm]. 8,14-Dihydroxyefavirenz diffusion extracellular to periplasm, no gene assigned.
- 8-hydroxy-Efavirenz Glucuronide [extracellular] <=> 8-hydroxy-Efavirenz Glucuronide [periplasm]. 8-hydroxy-Efavirenz Glucuronide diffusion extracellular to periplasm, no gene assigned.
- 8-hydroxy-Efavirenz [extracellular] <=> 8-hydroxy-Efavirenz [periplasm]. 8-hydroxy-Efavirenz diffusion extracellular to periplasm, no gene assigned.
- Acetaminophen glucuronide [extracellular] <=> Acetaminophen glucuronide [periplasm]. Acetaminophen glucuronide diffusion extracellular to periplasm, no gene assigned.
- Acetaminophen Glucuronide [extracellular] <=> Acetaminophen Glucuronide [periplasm]. Acetaminophen Glucuronide diffusion extracellular to periplasm, no gene assigned.
- acetaminophen/ paracetamol [extracellular] <=> acetaminophen/ paracetamol [periplasm]. acetaminophen/ paracetamol diffusion extracellular to periplasm, no gene assigned.
- Acetyl 4-Aminobenzoylglycine Glucuronide [extracellular] <=> Acetyl 4-Aminobenzoylglycine Glucuronide [periplasm]. Acetyl 4-Aminobenzoylglycine Glucuronide diffusion extracellular to periplasm, no gene assigned.
- Acetyl 4-Aminobenzoylglycine [extracellular] <=> Acetyl 4-Aminobenzoylglycine [periplasm]. Acetyl 4-Aminobenzoylglycine diffusion extracellular to periplasm, no gene assigned.
- Acetate [extracellular] <=> Acetate [periplasm]. acetate diffusion extracellular to periplasm, no gene assigned.
- Acetate [periplasm] <=> Acetate [cytoplasm]. acetate transporter, periplasmatic, no gene assigned.
- Adenine [extracellular] <=> Adenine [periplasm]. Adenine diffusion extracellular to periplasm, no gene assigned.
- Adenosine [extracellular] <=> Adenosine [periplasm]. Adenosine diffusion extracellular to periplasm, no gene assigned.
- Adenosine [periplasm] + H+ [periplasm] <=> Adenosine [cytoplasm] + H+ [cytoplasm]. Adenosine Transport Cnt3, periplasmatic, no gene assigned.
- Adenosylcobalamin [extracellular] <=> Adenosylcobalamin [periplasm]. Adenosylcobalamin diffusion extracellular to periplasm, no gene assigned.
- Adenosylcobalamin [periplasm] + ATP [cytoplasm] + H2O [cytoplasm] => Adenosylcobalamin [cytoplasm] + ADP [cytoplasm] + H+ [cytoplasm] + phosphate [cytoplasm]. Adenosylcobalamin transport via ABC system, periplasmatic, no gene assigned.
- Adenosylcobalamin [cytoplasm] <=> Adenosylcobalamin [periplasm]. release of B12 by simple diffusion, reversible, periplasmatic, no gene assigned.
- 4-Hydroxyalprazolam Glucuronide [extracellular] <=> 4-Hydroxyalprazolam Glucuronide [periplasm]. 4-Hydroxyalprazolam Glucuronide diffusion extracellular to periplasm, no gene assigned.
- 4-Hydroxyalprazolam [extracellular] <=> 4-Hydroxyalprazolam [periplasm]. 4-Hydroxyalprazolam diffusion extracellular to periplasm, no gene assigned.
- Alpha-Hydroxyalprazolam Glucuronide [extracellular] <=> Alpha-Hydroxyalprazolam Glucuronide [periplasm]. Alpha-Hydroxyalprazolam Glucuronide diffusion extracellular to periplasm, no gene assigned.
- Alpha-Hydroxyalprazolam [extracellular] <=> Alpha-Hydroxyalprazolam [periplasm]. Alpha-Hydroxyalprazolam diffusion extracellular to periplasm, no gene assigned.
- Desmethylalfentanil Glucuronide (AM14 Glucuronide) [extracellular] <=> Desmethylalfentanil Glucuronide (AM14 Glucuronide) [periplasm]. Desmethylalfentanil Glucuronide (AM14 Glucuronide) diffusion extracellular to periplasm, no gene assigned.
- Desmethylalfentanil (AM14) [extracellular] <=> Desmethylalfentanil (AM14) [periplasm]. Desmethylalfentanil (AM14) diffusion extracellular to periplasm, no gene assigned.
- AM1c (cyclosporine) [extracellular] <=> AM1c (cyclosporine) [periplasm]. AM1c (cyclosporine) diffusion extracellular to periplasm, no gene assigned.
- AM1c-glucuronide (cyclosporine) [extracellular] <=> AM1c-glucuronide (cyclosporine) [periplasm]. AM1c-glucuronide (cyclosporine) diffusion extracellular to periplasm, no gene assigned.
- N-(4-Hydroxyphenyl)Propanamide Glucuronide (AM5 Glucuronide) [extracellular] <=> N-(4-Hydroxyphenyl)Propanamide Glucuronide (AM5 Glucuronide) [periplasm]. N-(4-Hydroxyphenyl)Propanamide Glucuronide (AM5 Glucuronide) diffusion extracellular to periplasm, no gene assigned.
- N-(4-Hydroxyphenyl)Propanamide (AM5) [extracellular] <=> N-(4-Hydroxyphenyl)Propanamide (AM5) [periplasm]. N-(4-Hydroxyphenyl)Propanamide (AM5) diffusion extracellular to periplasm, no gene assigned.
- Desmethylnoralfentanil Glucuronide (AM6 Glucuronide) [extracellular] <=> Desmethylnoralfentanil Glucuronide (AM6 Glucuronide) [periplasm]. Desmethylnoralfentanil Glucuronide (AM6 Glucuronide) diffusion extracellular to periplasm, no gene assigned.
- Desmethylnoralfentanil (AM6) [extracellular] <=> Desmethylnoralfentanil (AM6) [periplasm]. Desmethylnoralfentanil (AM6) diffusion extracellular to periplasm, no gene assigned.
- Carboxylamiodarone Glucuronide (M19) [extracellular] <=> Carboxylamiodarone Glucuronide (M19) [periplasm]. Carboxylamiodarone Glucuronide (M19) diffusion extracellular to periplasm, no gene assigned.
- Carboxylamiodarone (M12) [extracellular] <=> Carboxylamiodarone (M12) [periplasm]. Carboxylamiodarone (M12) diffusion extracellular to periplasm, no gene assigned.
- Amiodarone Glucuronide (M16) [extracellular] <=> Amiodarone Glucuronide (M16) [periplasm]. Amiodarone Glucuronide (M16) diffusion extracellular to periplasm, no gene assigned.
- Amiodarone [extracellular] <=> Amiodarone [periplasm]. Amiodarone diffusion extracellular to periplasm, no gene assigned.
- Amantadine M6 Glucuronide [extracellular] <=> Amantadine M6 Glucuronide [periplasm]. Amantadine M6 Glucuronide diffusion extracellular to periplasm, no gene assigned.
- Oxidation Product Of M3 M6 [extracellular] <=> Oxidation Product Of M3 M6 [periplasm]. Oxidation Product Of M3 M6 diffusion extracellular to periplasm, no gene assigned.
- 4-Aminobenzoylglycine Glucuronide [extracellular] <=> 4-Aminobenzoylglycine Glucuronide [periplasm]. 4-Aminobenzoylglycine Glucuronide diffusion extracellular to periplasm, no gene assigned.
- 4-Aminobenzoylglycine [extracellular] <=> 4-Aminobenzoylglycine [periplasm]. 4-Aminobenzoylglycine diffusion extracellular to periplasm, no gene assigned.
- 7-Amino Nitrozepam [extracellular] <=> 7-Amino Nitrozepam [periplasm]. 7-Amino Nitrozepam diffusion extracellular to periplasm, no gene assigned.
- 7-Amino Nitrozepam [periplasm] <=> 7-Amino Nitrozepam [cytoplasm]. 7-Amino Nitrozepam transport, reversible, hypothetical reaction, periplasmatic, no gene assigned.
- Arabinotriose [extracellular] <=> Arabinotriose [periplasm]. Arabinotriose diffusion extracellular to periplasm, no gene assigned.
- L-arabinose [extracellular] <=> L-arabinose [periplasm]. L-arabinose diffusion extracellular to periplasm, no gene assigned.
- Arsenobetaine [extracellular] <=> Arsenobetaine [periplasm]. Arsenobetaine diffusion extracellular to periplasm, no gene assigned.
- Arsenobetaine [periplasm] + ATP [cytoplasm] + H2O [cytoplasm] => ADP [cytoplasm] + Arsenobetaine [cytoplasm] + H+ [cytoplasm] + phosphate [cytoplasm]. arsenobetaine transport in via ABC system, periplasmatic, no gene assigned.
- atorvastatin-acid [extracellular] <=> atorvastatin-acid [periplasm]. atorvastatin-acid diffusion extracellular to periplasm, no gene assigned.
- atorvastatin-acyl-glucuronide / G2 [extracellular] <=> atorvastatin-acyl-glucuronide / G2 [periplasm]. atorvastatin-acyl-glucuronide / G2 diffusion extracellular to periplasm, no gene assigned.
- atorvastatin-ether-glucuronide -G1 [extracellular] <=> atorvastatin-ether-glucuronide -G1 [periplasm]. atorvastatin-ether-glucuronide -G1 diffusion extracellular to periplasm, no gene assigned.
- atorvastatin-lactone-ether-glucuronide / G3 [extracellular] <=> atorvastatin-lactone-ether-glucuronide / G3 [periplasm]. atorvastatin-lactone-ether-glucuronide / G3 diffusion extracellular to periplasm, no gene assigned.
- atorvastatin-lactone [extracellular] <=> atorvastatin-lactone [periplasm]. atorvastatin-lactone diffusion extracellular to periplasm, no gene assigned.
- Bis-(P-Hydroxy-Phenyl)-Pyridyl-2-Methane Glucuronide [extracellular] <=> Bis-(P-Hydroxy-Phenyl)-Pyridyl-2-Methane Glucuronide [periplasm]. Bis-(P-Hydroxy-Phenyl)-Pyridyl-2-Methane Glucuronide diffusion extracellular to periplasm, no gene assigned.
- (Bis-(P-Hydroxyphenyl)-Pyridyl-2-Methane [extracellular] <=> (Bis-(P-Hydroxyphenyl)-Pyridyl-2-Methane [periplasm]. (Bis-(P-Hydroxyphenyl)-Pyridyl-2-Methane diffusion extracellular to periplasm, no gene assigned.
- BILR 355 [extracellular] <=> BILR 355 [periplasm]. BILR 355 diffusion extracellular to periplasm, no gene assigned.
- BILR M10 [extracellular] <=> BILR M10 [periplasm]. BILR M10 diffusion extracellular to periplasm, no gene assigned.
- BILR M12 [extracellular] <=> BILR M12 [periplasm]. BILR M12 diffusion extracellular to periplasm, no gene assigned.
- BILR M14 [extracellular] <=> BILR M14 [periplasm]. BILR M14 diffusion extracellular to periplasm, no gene assigned.
- BILR M15 [extracellular] <=> BILR M15 [periplasm]. BILR M15 diffusion extracellular to periplasm, no gene assigned.
- BILR M16 [extracellular] <=> BILR M16 [periplasm]. BILR M16 diffusion extracellular to periplasm, no gene assigned.
- BILR M7 [extracellular] <=> BILR M7 [periplasm]. BILR M7 diffusion extracellular to periplasm, no gene assigned.
- Brivudine [extracellular] <=> Brivudine [periplasm]. Brivudine diffusion extracellular to periplasm, no gene assigned.
- Brivudine [periplasm] + H+ [periplasm] => Brivudine [cytoplasm] + H+ [cytoplasm]. Brivudine transport in via proton symport, periplasmatic, no gene assigned.
- Bosentan Glucuronide [extracellular] <=> Bosentan Glucuronide [periplasm]. Bosentan Glucuronide diffusion extracellular to periplasm, no gene assigned.
- Bosentan [extracellular] <=> Bosentan [periplasm]. Bosentan diffusion extracellular to periplasm, no gene assigned.
- (E)-5-(2-Bromovinyl)Uracil [cytoplasm] => (E)-5-(2-Bromovinyl)Uracil [periplasm]. (E)-5-(2-Bromovinyl)Uracil export, periplasmatic, no gene assigned.
- (E)-5-(2-Bromovinyl)Uracil [extracellular] <=> (E)-5-(2-Bromovinyl)Uracil [periplasm]. (E)-5-(2-Bromovinyl)Uracil diffusion extracellular to periplasm, no gene assigned.
- Benzoic Acid Glucuronide [extracellular] <=> Benzoic Acid Glucuronide [periplasm]. Benzoic Acid Glucuronide diffusion extracellular to periplasm, no gene assigned.
- benzoate [extracellular] <=> benzoate [periplasm]. benzoate diffusion extracellular to periplasm, no gene assigned.
- chenodeoxycholate [extracellular] <=> chenodeoxycholate [periplasm]. chenodeoxycholate diffusion extracellular to periplasm, no gene assigned.
- calcium(2+) [extracellular] <=> calcium(2+) [periplasm]. calcium(2+) diffusion extracellular to periplasm (EC 3.6.3.8), no gene assigned.
- calcium(2+) [periplasm] + H+ [cytoplasm] => calcium(2+) [cytoplasm] + H+ [periplasm]. Calcium transport via proton antiport, irreversible, periplasmatic, no gene assigned.
- S-carboxy ibuprofen glucuronide [extracellular] <=> S-carboxy ibuprofen glucuronide [periplasm]. S-carboxy ibuprofen glucuronide diffusion extracellular to periplasm, no gene assigned.
- S-carboxy ibuprofen [extracellular] <=> S-carboxy ibuprofen [periplasm]. S-carboxy ibuprofen diffusion extracellular to periplasm, no gene assigned.
- Cob(I)alamin [extracellular] <=> Cob(I)alamin [periplasm]. Cob(I)alamin diffusion extracellular to periplasm, no gene assigned.
- ATP [cytoplasm] + Cob(I)alamin [periplasm] + H2O [cytoplasm] => ADP [cytoplasm] + Cob(I)alamin [cytoplasm] + H+ [cytoplasm] + phosphate [cytoplasm]. Cob(1)alamin transport via ABC system, periplasmatic (EC 3.6.3.33), no gene assigned.
- Cob(I)alamin [cytoplasm] => Cob(I)alamin [periplasm]. Cobalamin secretion, periplasmatic, no gene assigned.
- Cob(II)alamin [extracellular] <=> Cob(II)alamin [periplasm]. Cob(II)alamin diffusion extracellular to periplasm, no gene assigned.
- ATP [cytoplasm] + Cob(II)alamin [periplasm] + H2O [cytoplasm] => ADP [cytoplasm] + Cob(II)alamin [cytoplasm] + H+ [cytoplasm] + phosphate [cytoplasm]. Cob(II)alamin transport via ABC system, periplasmatic, no gene assigned.
- Carbamazepine Glucuronide [extracellular] <=> Carbamazepine Glucuronide [periplasm]. Carbamazepine Glucuronide diffusion extracellular to periplasm, no gene assigned.
- Carbamazepine [extracellular] <=> Carbamazepine [periplasm]. Carbamazepine diffusion extracellular to periplasm, no gene assigned.
- ATP [cytoplasm] + Cadmium [cytoplasm] + H2O [cytoplasm] => ADP [cytoplasm] + Cadmium [periplasm] + H+ [cytoplasm] + phosphate [cytoplasm]. cadmium transport out via ABC system, periplasmatic, no gene assigned.
- Cadmium [extracellular] <=> Cadmium [periplasm]. Cadmium diffusion extracellular to periplasm, no gene assigned.
- CD6168 Glucuronide [extracellular] <=> CD6168 Glucuronide [periplasm]. CD6168 Glucuronide diffusion extracellular to periplasm, no gene assigned.
- CD6168 [extracellular] <=> CD6168 [periplasm]. CD6168 diffusion extracellular to periplasm, no gene assigned.
- cellobiose [extracellular] <=> cellobiose [periplasm]. cellobiose diffusion extracellular to periplasm, no gene assigned.
- ATP [cytoplasm] + cellobiose [periplasm] + H2O [cytoplasm] => ADP [cytoplasm] + cellobiose [cytoplasm] + H+ [cytoplasm] + phosphate [cytoplasm]. Cellobiose transport via ATP transporter, periplasmatic, no gene assigned.
- Chloramphenicol 3-Glucuronide [extracellular] <=> Chloramphenicol 3-Glucuronide [periplasm]. Chloramphenicol 3-Glucuronide diffusion extracellular to periplasm, no gene assigned.
- Chloramphenicol [extracellular] <=> Chloramphenicol [periplasm]. Chloramphenicol diffusion extracellular to periplasm, no gene assigned.
- Chloramphenicol [periplasm] <=> Chloramphenicol [cytoplasm]. Chloramphenicol transport, reversible, hypothetical reaction, periplasmatic, no gene assigned.
- Cholate [extracellular] <=> Cholate [periplasm]. Cholate diffusion extracellular to periplasm, no gene assigned.
- Carboxycelecoxib Glucuronide [extracellular] <=> Carboxycelecoxib Glucuronide [periplasm]. Carboxycelecoxib Glucuronide diffusion extracellular to periplasm, no gene assigned.
- Carboxycelecoxib [extracellular] <=> Carboxycelecoxib [periplasm]. Carboxycelecoxib diffusion extracellular to periplasm, no gene assigned.
- Celecoxib Glucuronide [extracellular] <=> Celecoxib Glucuronide [periplasm]. Celecoxib Glucuronide diffusion extracellular to periplasm, no gene assigned.
- Celecoxib [extracellular] <=> Celecoxib [periplasm]. Celecoxib diffusion extracellular to periplasm, no gene assigned.
- Clopidogrel Carboxylic Acid [extracellular] <=> Clopidogrel Carboxylic Acid [periplasm]. Clopidogrel Carboxylic Acid diffusion extracellular to periplasm, no gene assigned.
- Clopidogrel Acyl-Beta-D-Glucuronide [extracellular] <=> Clopidogrel Acyl-Beta-D-Glucuronide [periplasm]. Clopidogrel Acyl-Beta-D-Glucuronide diffusion extracellular to periplasm, no gene assigned.
- Chloride [extracellular] <=> Chloride [periplasm]. Chloride diffusion extracellular to periplasm, no gene assigned.
- Chloride [periplasm] <=> Chloride [cytoplasm]. Major Facilitator(MFS) TCDB:2.A.1.14.6, periplasmatic, no gene assigned.
- CO2 [extracellular] <=> CO2 [periplasm]. carbon dioxide diffusion extracellular to periplasm, no gene assigned.
- CO2 [periplasm] <=> CO2 [cytoplasm]. CO2 Transporter via Diffusion, periplasmatic, no gene assigned.
- Co2+ [extracellular] <=> Co2+ [periplasm]. Co2+ diffusion extracellular to periplasm, no gene assigned.
- Co2+ [cytoplasm] <=> Co2+ [periplasm]. cobalt transport in/out via permease (no H+), periplasmatic, no gene assigned.
- chromate [cytoplasm] + H+ [periplasm] <=> chromate [periplasm] + H+ [cytoplasm]. chromate transport out via proton antiport, periplasmatic, no gene assigned.
- chromate [extracellular] <=> chromate [periplasm]. chromate diffusion extracellular to periplasm, no gene assigned.
- cerivastatin-M1 [extracellular] <=> cerivastatin-M1 [periplasm]. cerivastatin-M1 diffusion extracellular to periplasm, no gene assigned.
- cerivastatin-M23 [extracellular] <=> cerivastatin-M23 [periplasm]. cerivastatin-M23 diffusion extracellular to periplasm, no gene assigned.
- crotonobetaine [extracellular] <=> crotonobetaine [periplasm]. crotonobetaine diffusion extracellular to periplasm, no gene assigned.
- ATP [cytoplasm] + crotonobetaine [periplasm] + H2O [cytoplasm] => ADP [cytoplasm] + crotonobetaine [cytoplasm] + H+ [cytoplasm] + phosphate [cytoplasm]. Crotono-betaine ABC transport, periplasmatic, no gene assigned.
- Cu2+ [extracellular] <=> Cu2+ [periplasm]. Cu2+ diffusion extracellular to periplasm, no gene assigned.
- ATP [cytoplasm] + Cu2+ [periplasm] + H2O [cytoplasm] => ADP [cytoplasm] + Cu2+ [cytoplasm] + H+ [cytoplasm] + phosphate [cytoplasm]. Copper transport via ABC system, periplasmatic, no gene assigned.
- ATP [cytoplasm] + Cu2+ [cytoplasm] + H2O [cytoplasm] => ADP [cytoplasm] + Cu2+ [periplasm] + H+ [cytoplasm] + phosphate [cytoplasm]. Copper export via ATPase, periplasmatic, no gene assigned.
- cerivastatin-M1-glucuronide [extracellular] <=> cerivastatin-M1-glucuronide [periplasm]. cerivastatin-M1-glucuronide diffusion extracellular to periplasm, no gene assigned.
- cerivastatin-M23-glucuronide [extracellular] <=> cerivastatin-M23-glucuronide [periplasm]. cerivastatin-M23-glucuronide diffusion extracellular to periplasm, no gene assigned.
- L-cysteine [extracellular] <=> L-cysteine [periplasm]. L-cysteine diffusion extracellular to periplasm, no gene assigned.
- L-cysteine [periplasm] + H+ [periplasm] <=> L-cysteine [cytoplasm] + H+ [cytoplasm]. L-cysteine reversible transport via proton symport, periplasmatic, no gene assigned.
- Cytidine [extracellular] <=> Cytidine [periplasm]. Cytidine diffusion extracellular to periplasm, no gene assigned.
- Cytidine [periplasm] + H+ [periplasm] <=> Cytidine [cytoplasm] + H+ [cytoplasm]. Cytidine Transport in via Proton Symport, Reversible, periplasmatic, no gene assigned.
- Clonazepam [extracellular] <=> Clonazepam [periplasm]. Clonazepam diffusion extracellular to periplasm, no gene assigned.
- Clonazepam [periplasm] <=> Clonazepam [cytoplasm]. Clonazepam transport, reversible, hypothetical reaction, periplasmatic, no gene assigned.
- Deaminated Amiodarone Glucuronide (M14) [extracellular] <=> Deaminated Amiodarone Glucuronide (M14) [periplasm]. Deaminated Amiodarone Glucuronide (M14) diffusion extracellular to periplasm, no gene assigned.
- Deaminated Amiodarone (M5) [extracellular] <=> Deaminated Amiodarone (M5) [periplasm]. Deaminated Amiodarone (M5) diffusion extracellular to periplasm, no gene assigned.
- 2-deoxyadenosine [extracellular] <=> 2-deoxyadenosine [periplasm]. 2-deoxyadenosine diffusion extracellular to periplasm, no gene assigned.
- 2-deoxyadenosine [periplasm] + H+ [periplasm] <=> 2-deoxyadenosine [cytoplasm] + H+ [cytoplasm]. deoxyadenosine transport in via proton symport reversible, periplasmatic, no gene assigned.
- Diclofenac Acyl Glucuronide [extracellular] <=> Diclofenac Acyl Glucuronide [periplasm]. Diclofenac Acyl Glucuronide diffusion extracellular to periplasm, no gene assigned.
- Diclofenac [extracellular] <=> Diclofenac [periplasm]. Diclofenac diffusion extracellular to periplasm, no gene assigned.
- deoxycholic acid [extracellular] <=> deoxycholic acid [periplasm]. deoxycholic acid diffusion extracellular to periplasm, no gene assigned.
- Deoxycytidine [extracellular] <=> Deoxycytidine [periplasm]. Deoxycytidine diffusion extracellular to periplasm, no gene assigned.
- Deoxycytidine [periplasm] + H+ [periplasm] <=> Deoxycytidine [cytoplasm] + H+ [cytoplasm]. deoxycytidine transport in via proton symport reversible, periplasmatic, no gene assigned.